One subsystem of Path2Models BMID000000140891, a genome-scale metabolic model of Akkermansia muciniphila (strain ATCC BAA-835): 19 reactions and 27 genes.
The model assigns no subsystems; reactions are grouped by the KEGG pathway of their KEGG reaction, so a group may be only a fragment of its pathway. Arrows are two-way because the pipeline did not curate directions.

1. isocitrate hydro-lyase (cis-aconitate-forming), EC 4.2.1.3
   H2O + cis-aconitate(3-) <=> isocitrate(3-)  (intracellular)
   Genes: Amuc_0904

2. citrate hydro-lyase (cis-aconitate-forming), EC 4.2.1.3, 4.2.1.4
   H2O + cis-aconitate(3-) <=> citrate  (intracellular)
   Genes: Amuc_0904 or MetaCyc_GHZ7_934_MONOMER

3. acetyl-CoA:oxaloacetate C-acetyltransferase (thioester-hydrolysing), EC 2.3.3.1, 2.3.3.3, 4.1.3.7
   H2O + acetyl-CoA(4-) + oxaloacetate <=> H(+) + CoA + citrate  (intracellular)
   Genes: Amuc_1572 or MetaCyc_GHZ7_1621_MONOMER

4. L-Glutamate:ammonia ligase (ADP-forming), EC 6.3.1.2
   H(+) + L-glutamine zwitterion + ADP + phosphate <=> NH4(+) + ATP + L-glutamate  (intracellular)
   Genes: Amuc_1252 or Amuc_1258 or Amuc_0038 or MetaCyc_GHZ7_1293_MONOMER or MetaCyc_GHZ7_1299_MONOMER

5. L-glutamate:ferredoxin oxidoreductase (transaminating), EC 1.4.7.1
   2 H(+) + 2 reduced ferredoxin + 2-oxoglutarate + L-glutamine zwitterion <=> 2 oxidized ferredoxin + 2 L-glutamate  (intracellular)
   Genes: MetaCyc_GHZ7_1294_MONOMER

6. glycine synthase, EC 1.4.4.2, 1.8.1.4, 2.1.2.10
   glycine + (6S)-5,6,7,8-tetrahydrofolate + NAD(+) <=> NADH(2-) + CO(2) + NH4(+) + (6R)-5,10-methylenetetrahydrofolate  (intracellular)
   Genes: Amuc_0447 or Amuc_0446 or MetaCyc_GHZ7_468_MONOMER

7. 5,10-Methylenetetrahydrofolate:glycine hydroxymethyltransferase, EC 2.1.2.1
   (6R)-5,10-methylenetetrahydrofolate + H2O + glycine <=> L-serine + (6S)-5,6,7,8-tetrahydrofolate  (intracellular)
   Genes: Amuc_0446 or MetaCyc_GHZ7_1679_MONOMER

8. 10-Formyltetrahydrofolate amidohydrolase, EC 3.5.1.10
   H2O + 10-formyltetrahydrofolate(2-) <=> H(+) + formate + (6S)-5,6,7,8-tetrahydrofolate  (intracellular)

9. (S)-malate:NAD+ oxidoreductase, EC 1.1.1.299, 1.1.1.37, 1.1.1.38
   H(+) + NADH(2-) + oxaloacetate <=> NAD(+) + (S)-malate  (intracellular)
   Genes: Amuc_1436 or MetaCyc_GHZ7_760_MONOMER

10. Glycolate:NAD+ oxidoreductase, EC 1.1.1.26, 1.1.1.29, 1.1.1.79
   H(+) + NADH(2-) + glyoxylate <=> glycolate + NAD(+)  (intracellular)
   Genes: Amuc_1466

11. Glycolate:oxygen 2-oxidoreductase, EC 1.1.3.-, 1.1.3.15
   hydrogen peroxide + glyoxylate <=> glycolate + dioxygen  (intracellular)
   Genes: Amuc_1466

12. 2-Phosphoglycolate phosphohydrolase, EC 3.1.3.18
   H2O + 2-phosphonatoglycolate(3-) <=> glycolate + phosphate  (intracellular)
   Genes: Amuc_0179 or Amuc_0718 or Amuc_0740 or Amuc_1462

13. glycolate:NADP+ oxidoreductase, EC 1.1.1.26, 1.1.1.79
   H(+) + NADPH + glyoxylate <=> glycolate + NADP(+)  (intracellular)
   Genes: Amuc_1466

14. glycolate:acceptor 2-oxidoreductase, EC 1.1.99.14
   AH2 + glyoxylate <=> glycolate + an oxidized electron acceptor  (intracellular)
   Genes: Amuc_1466

15. hydrogen-peroxide:hydrogen-peroxide oxidoreductase, EC 1.11.1.21, 1.11.1.6
   2 H2O + dioxygen <=> 2 hydrogen peroxide  (intracellular)
   Genes: Amuc_2070 or MetaCyc_GHZ7_2130_MONOMER

16. (R)-Methylmalonyl-CoA CoA-carbonylmutase, EC 5.4.99.2
   succinyl-CoA(5-) <=> (R)-methylmalonyl-CoA(5-)  (intracellular)
   Genes: Amuc_1983 or Amuc_1984

17. Methylmalonyl-CoA epimerase, EC 5.1.99.1
   (R)-methylmalonyl-CoA(5-) <=> (S)-methylmalonyl-CoA(5-)  (intracellular)
   Genes: Amuc_0200

18. Propanoyl-CoA:carbon-dioxide ligase (ADP-forming), EC 6.4.1.3
   H(+) + (S)-methylmalonyl-CoA(5-) + ADP + phosphate <=> ATP + bicarbonate + propionyl-CoA(4-)  (intracellular)
   Genes: Amuc_0201

19. (2S)-ethylmalonyl-CoA epimerase, EC 5.1.99.1
   (2S)-ethylmalonyl-CoA <=> (S)-ethylmalonyl-CoA  (intracellular)
   Genes: Amuc_0200

Genes: Amuc_0904, MetaCyc_GHZ7_934_MONOMER, Amuc_1572, MetaCyc_GHZ7_1621_MONOMER, Amuc_1436, MetaCyc_GHZ7_760_MONOMER, Amuc_1252, Amuc_1258, Amuc_0038, MetaCyc_GHZ7_1293_MONOMER, MetaCyc_GHZ7_1299_MONOMER, Amuc_1983, Amuc_1984, Amuc_0200, Amuc_0201, Amuc_1466, Amuc_0179, Amuc_0718, Amuc_0740, Amuc_1462, Amuc_0447, Amuc_0446, MetaCyc_GHZ7_468_MONOMER, Amuc_2070, MetaCyc_GHZ7_2130_MONOMER, MetaCyc_GHZ7_1679_MONOMER, MetaCyc_GHZ7_1294_MONOMER

Subsystem: Glyoxylate and dicarboxylate metabolism